The Consensus Genome-Scale Metabolic Model of Yeast (hongzhonglu/digital_cell_course): Vitamin b6 metabolism
Organism: Saccharomyces cerevisiae S288C
11 reactions and 7 genes.

reaction | equation | compartment | EC | gene rule | PMID
r_0069: 4-hydroxy-L-threonine synthase | 4-(phosphonooxy)-L-threonine + H2O → 4-hydroxy-L-threonine + phosphate | cytoplasm | 4.2.3.1 | THR4 [YCR053W] | 8082795
r_0956: pyridoxine oxidase | oxygen + pyridoxine → hydrogen peroxide + pyridoxal | cytoplasm | 1.4.3.5 | PDX3 [YBR035C] | -
r_0953: pyridoxal oxidase | ammonium + 2 H2O + 0.5 oxygen + pyridoxal → 2 hydrogen peroxide + pyridoxamine | cytoplasm | 1.4.3.5 | PDX3 [YBR035C] | -
r_2026: pyridoxamine kinase | ATP + pyridoxamine → ADP + H+ + pyridoxamine 5'-phosphate | cytoplasm | - | BUD17 [YNR027W] | -
r_0954: pyridoxamine 5'-phosphate oxidase | H2O + oxygen + pyridoxamine 5'-phosphate → ammonium + hydrogen peroxide + pyridoxal 5'-phosphate | cytoplasm | 1.4.3.5 | PDX3 [YBR035C] | -
r_4211: D-ribose 5-phosphate,D-glyceraldehyde 3-phosphate pyridoxal 5-phosphate-lyase (glutamine-hydrolyzing) | glyceraldehyde 3-phosphate + L-glutamine + aldehydo-D-ribose 5-phosphate ⇌ H+ + 3 H2O + L-glutamate + phosphate + pyridoxal 5'-phosphate | cytoplasm | 4.3.3.6, 3.5.1.2 | SNO3 [YFL060C] or SNO2 [YNL334C] | -
r_2027: pyridoxamine phosphatase | H2O + pyridoxamine 5'-phosphate → phosphate + pyridoxamine | cytoplasm | - | - | -
r_2025: pyridoxal kinase | ATP + pyridoxal → ADP + H+ + pyridoxal 5'-phosphate | cytoplasm | - | BUD17 [YNR027W] | -
r_4330: Pyridoxine:NADP+ 4-oxidoreductase | NADP(+) + pyridoxine ⇌ H+ + NADPH + pyridoxal | cytoplasm | 1.1.1.65 | YPR127W | -
r_2029: pyridoxine kinase | ATP + pyridoxine → ADP + H+ + pyridoxine 5'-phosphate | cytoplasm | 2.7.1.35 | BUD16 [YEL029C] | -
r_0955: pyridoxine 5'-phosphate oxidase | oxygen + pyridoxine 5'-phosphate → hydrogen peroxide + pyridoxal 5'-phosphate | cytoplasm | 1.4.3.5 | PDX3 [YBR035C] | -